Lysine metabolism in Escherichia coli PA42
Subsystem of AGORA2 Escherichia coli PA42, a genome-scale metabolic model of Escherichia coli PA42, version 2.01. It holds 15 reactions and 11 genes.

- L-Aspartate 4-semialdehyde + Pyruvate <=> 4-hydroxy-tetrahydrodipicolinate + H2O + H+ in the cytosol. 4-hydroxy-tetrahydrodipicolinate synthase, encoded by 1005510.3.3453.peg.
- 4-hydroxy-tetrahydrodipicolinate + H+ + NADH <=> H2O + NAD+ + 2,3,4,5-Tetrahydrodipicolinate in the cytosol. 4-hydroxy-tetrahydrodipicolinate reductase, encoded by 1005510.3.307.peg.
- H2O + Succinyl-CoA + 2,3,4,5-Tetrahydrodipicolinate => CoA + N-Succinyl-2-L-amino-6-oxoheptanedioate in the cytosol. tetrahydrodipicolinate succinylase (EC 2.3.1.117), encoded by 1005510.3.445.peg.
- 2-Oxoglutarate + N-Succinyl-LL-2,6-diaminoheptanedioate <=> L-glutamate + N-Succinyl-2-L-amino-6-oxoheptanedioate in the cytosol. succinyldiaminopimelate transaminase (EC 2.6.1.17), encoded by 1005510.3.4344_8.peg.
- 5-Aminopentanoate + 2-Oxoglutarate <=> L-glutamate + 5-Oxopentanoate in the cytosol. 5-aminopentanoate:2-oxoglutarate aminotransferase (EC 2.6.1.48), no gene assigned.
- H2O + NAD+ + 5-Oxopentanoate <=> Glutarate + 2 H+ + NADH in the cytosol. glutarate-semialdehyde:NAD+ oxidoreductase (EC 1.2.1.20), no gene assigned.
- ATP + CoA + Glutarate => ADP + glutaryl-CoA(5-) + phosphate in the cytosol. glutaryl-CoA synthetase (EC 6.2.1.6), no gene assigned.
- H2O + N6-Acetyl-LL-2,6-diaminoheptanedioate <=> LL-2,6-Diaminoheptanedioate + Acetate in the cytosol. N-acetyl-L,L-diaminopimelate deacetylase (EC 3.5.1.47), encoded by 1005510.3.4889_17.peg.
- LL-2,6-Diaminoheptanedioate <=> meso-2,6-Diaminoheptanedioate in the cytosol. diaminopimelate epimerase (EC 5.1.1.7), encoded by ECPA42_RS02275.
- meso-2,6-Diaminoheptanedioate + H+ => CO2 + L-lysine in the cytosol. diaminopimelate decarboxylase (EC 4.1.1.20), encoded by 1005510.3.3092_21.peg.
- L-lysine <=> (3S)-3,6-Diaminohexanoate in the cytosol. Lysine 2,3-aminomutase (EC 5.4.3.2), encoded by ECPA42_RS00570.
- H+ + L-lysine => 1,5-Diaminopentane + CO2 in the cytosol. lysine decarboxylase (EC 4.1.1.18), encoded by ECPA42_RS00640 or ECPA42_RS23370.
- 1,5-Diaminopentane + 2-Oxoglutarate => L-glutamate + H2O + H+ + Piperideine in the cytosol. Cadaverine aminotranferase, no gene assigned.
- 2 H2O + NAD+ + Piperideine => 5-Aminopentanoate + H+ + NADH in the cytosol. Piperideine dehydrogenase (EC 1.5.1), no gene assigned.
- H2O + N-Succinyl-LL-2,6-diaminoheptanedioate => LL-2,6-Diaminoheptanedioate + Succinate in the cytosol. succinyl-diaminopimelate desuccinylase (EC 3.5.1.18), encoded by 1005510.3.3446.peg.